Pyruvate metabolism in an organism or community that the file does not name
Subsystem of I3M07 (sirno/misosoup), a genome-scale metabolic model of an organism or community that the file does not name. It holds 14 reactions and 25 genes.
The model file names no subsystems; reactions are grouped by the subsystem or pathway that their identifiers have in BiGG, VMH, KEGG or MetaCyc, so a group may be only a fragment of its pathway.

1. Acetate kinase, EC 2.7.2.15
   Acetate + ATP <-> Acetyl phosphate + ADP  (cytosol)
   Genes: SEED_fig_6666666_304750_peg_1539 or SEED_fig_6666666_304750_peg_3199 or SEED_fig_6666666_304750_peg_3984

2. Phosphotransacetylase, EC 2.3.1.8
   Acetyl-CoA + Phosphate <-> Acetyl phosphate + CoA  (cytosol)
   Genes: SEED_fig_6666666_304750_peg_3983 or SEED_fig_6666666_304750_peg_775

3. Acetyl-CoA synthetase, EC 6.2.1.1
   Acetate + ATP + CoA -> Acetyl-CoA + AMP + Diphosphate  (cytosol)
   Genes: SEED_fig_6666666_304750_peg_1994 or SEED_fig_6666666_304750_peg_465

4. Acetaldehyde dehydrogenase (acetylating), EC 1.2.1.10
   Acetaldehyde + CoA + NAD+ <-> Acetyl-CoA + H+ + NADH  (cytosol)
   Genes: SEED_fig_6666666_304750_peg_1790 or SEED_fig_6666666_304750_peg_3079 or SEED_fig_6666666_304750_peg_559

5. Acetaldehyde dehydrogenase
   Acetyl-CoA + 2 H+ + 2 NADH -> CoA + Ethanol + 2 NAD+  (cytosol)
   Genes: SEED_fig_6666666_304750_peg_1790

6. Alcohol dehydrogenase (ethanol), EC 1.1.1.71
   Ethanol + NAD+ <-> Acetaldehyde + H+ + NADH  (cytosol)
   Genes: SEED_fig_6666666_304750_peg_1340 or SEED_fig_6666666_304750_peg_1790 or SEED_fig_6666666_304750_peg_2306 or SEED_fig_6666666_304750_peg_277 or SEED_fig_6666666_304750_peg_559 or SEED_fig_6666666_304750_peg_589

7. Alcohol dehydrogenase  reverse rxn  acetaldehyde   ethanol, EC 1.1.1.71
   Acetaldehyde + H+ + NADH -> Ethanol + NAD+  (cytosol)
   Genes: SEED_fig_6666666_304750_peg_1340 or SEED_fig_6666666_304750_peg_2306 or SEED_fig_6666666_304750_peg_589

8. Aldose reductase (acetol)
   Acetol + H+ + NADPH -> (S)-Propane-1,2-diol + NADP+  (cytosol)

9. D-Lactaldehyde NAD+ oxidoreductase (glutathione-formylating)
   Reduced glutathione + D-Lactaldehyde + NAD+ <-> H+ + (R)-S-Lactoylglutathione + NADH  (cytosol)
   Genes: SEED_fig_6666666_304750_peg_277

10. D-lactate dehydrogenase, EC 1.1.1.28
   D-Lactate + NAD+ <-> H+ + NADH + Pyruvate  (cytosol)
   Genes: SEED_fig_6666666_304750_peg_653

11. Pyruvate formate lyase, EC 2.3.1.54
   CoA + Pyruvate -> Acetyl-CoA + Formate  (cytosol)
   Genes: SEED_fig_6666666_304750_peg_1012 or SEED_fig_6666666_304750_peg_4036 or SEED_fig_6666666_304750_peg_4038 or (SEED_fig_6666666_304750_peg_1012 and SEED_fig_6666666_304750_peg_4036) or (SEED_fig_6666666_304750_peg_4036 and SEED_fig_6666666_304750_peg_4038) or (SEED_fig_6666666_304750_peg_1012 and SEED_fig_6666666_304750_peg_4036 and SEED_fig_6666666_304750_peg_4038)

12. Pyruvate flavodoxin oxidoreductase, EC 1.2.7.-, 1.2.7.1
   CoA + H+ + Pyruvate + Flavodoxin (oxidized) - obsolete -> Acetyl-CoA + CO2 + Flavodoxin (reduced) - obsolete  (cytosol)
   Genes: SEED_fig_6666666_304750_peg_1022 or SEED_fig_6666666_304750_peg_1754 or SEED_fig_6666666_304750_peg_1892 or SEED_fig_6666666_304750_peg_3433

13. Pyruvate synthase
   CoA + 2 Flavodoxin semi oxidized + Pyruvate -> Acetyl-CoA + CO2 + 2 Flavodoxin reduced + H+  (cytosol)
   Genes: SEED_fig_6666666_304750_peg_1022 or SEED_fig_6666666_304750_peg_1892

14. Oxaloacetate decarboxylase, EC 4.1.1.3
   H+ + Oxaloacetate -> CO2 + Pyruvate  (cytosol)
   Genes: SEED_fig_6666666_304750_peg_3850 or (SEED_fig_6666666_304750_peg_3469 and SEED_fig_6666666_304750_peg_3470)

Genes: SEED_fig_6666666_304750_peg_1790, SEED_fig_6666666_304750_peg_3079, SEED_fig_6666666_304750_peg_559, SEED_fig_6666666_304750_peg_1539, SEED_fig_6666666_304750_peg_3199, SEED_fig_6666666_304750_peg_3984, SEED_fig_6666666_304750_peg_1994, SEED_fig_6666666_304750_peg_465, SEED_fig_6666666_304750_peg_1340, SEED_fig_6666666_304750_peg_2306, SEED_fig_6666666_304750_peg_589, SEED_fig_6666666_304750_peg_277, SEED_fig_6666666_304750_peg_653, SEED_fig_6666666_304750_peg_3850, SEED_fig_6666666_304750_peg_3469, SEED_fig_6666666_304750_peg_3470, SEED_fig_6666666_304750_peg_1012, SEED_fig_6666666_304750_peg_4036, SEED_fig_6666666_304750_peg_4038, SEED_fig_6666666_304750_peg_1022, SEED_fig_6666666_304750_peg_1754, SEED_fig_6666666_304750_peg_1892, SEED_fig_6666666_304750_peg_3433, SEED_fig_6666666_304750_peg_3983, SEED_fig_6666666_304750_peg_775